One subsystem of Path2Models BMID000000140614, a genome-scale metabolic model of Lactobacillus brevis (strain ATCC 367 / JCM 1170): 1 reaction and 1 gene.
The model assigns no subsystems; reactions are grouped by the KEGG pathway of their KEGG reaction, so a group may be only a fragment of its pathway. Arrows are two-way because the pipeline did not curate directions.

1. sedoheptulose-7-phosphate:D-glyceraldehyde-3-phosphate glycolaldehydetransferase, EC 2.2.1.-, 2.2.1.1
   sedoheptulose 7-phosphate(2-) + 1-deoxy-1-imino-D-erythrose 4-phosphate <-> 3-amino-3-deoxy-D-fructose 6-phosphate + D-ribose 5-phosphate  (intracellular)
   Genes: LVIS_1420

Subsystem: Biosynthesis of ansamycins